RNA degradation - Chlamydia trachomatis L2b/LST
KEGG pathway ctrl03018
Organism: Chlamydia trachomatis L2b/LST (Prokaryotes > Bacteria > Chlamydiota > Chlamydia)
The steps and any description are KEGG's general ones. This genome's genes are matched to them by orthology.
Class: Genetic Information Processing > Folding, sorting and degradation

[Genes]
L2BLST_00614: enolase [K01689; EC 4.2.1.11]
L2BLST_00896: polynucleotide phosphorylase/polyadenylase [K00962; EC 2.7.7.8]
L2BLST_00411: exoribonuclease R [K12573; EC 3.1.13.1]
L2BLST_00515: hypothetical protein [K03628]
L2BLST_00206: diphosphate--fructose-6-phosphate 1-phosphotransferase [K00850; EC 2.7.1.11]
L2BLST_00410: molecular chaperone DnaK [K04043]
L2BLST_00111: chaperonin GroEL [K04077; EC 5.6.1.7]
L2BLST_00424: poly(A) polymerase I [K00970; EC 2.7.7.19]
L2BLST_00743: tRNA CCA-pyrophosphorylase [K00974; EC 2.7.7.72, 3.1.3.-, 3.1.4.-]
